# Nucleotide metabolism - Deinococcus aetherius
KEGG pathway dah01232
Organism: Deinococcus aetherius (Prokaryotes > Bacteria > Deinococcota > Deinococcus)
Genes are placed on KEGG's reference pathway by orthology. The organism may not use every step.
Only part of this genome's gene assignments is listed here.
Class: Pathway map

[Guanine ribonucleotide biosynthesis, IMP => GDP,GTP (module M00050, complete in this genome)]
(1) IMP => Xanthosine 5'-phosphate. IMP + NAD+ + H2O <=> Xanthosine 5'-phosphate + NADH + H+ (R01130, EC 1.1.1.205). Catalysed by IMP dehydrogenase: DAETH_20390.
(2) Xanthosine 5'-phosphate => GMP. ATP + Xanthosine 5'-phosphate + Ammonia <=> AMP + Diphosphate + GMP (R01230, EC 6.3.5.2). Catalysed by GMP synthase (glutamine-hydrolysing): guaA (DAETH_07980). Alternatively: ATP + Xanthosine 5'-phosphate + L-Glutamine + H2O <=> AMP + Diphosphate + GMP + L-Glutamate (R01231, EC 6.3.5.2). Catalysed by GMP synthase (glutamine-hydrolysing): guaA.
(3) GMP <=> GDP. ATP + GMP <=> ADP + GDP (R00332, EC 2.7.4.8). Catalysed by guanylate kinase: gmk (DAETH_00090).
(4) GDP <=> GTP. ATP + GDP <=> ADP + GTP (R00330, EC 2.7.4.6). Catalysed by nucleoside-diphosphate kinase: ndk (DAETH_09240).

[Pyrimidine ribonucleotide biosynthesis, UMP => UDP/UTP,CDP/CTP (module M00052, complete in this genome)]
(1) UMP <=> UDP. ATP + UMP <=> ADP + UDP (R00158, EC 2.7.4.22). Catalysed by uridylate kinase: pyrH (DAETH_13450).
(2) UDP <=> UTP. ATP + UDP <=> ADP + UTP (R00156, EC 2.7.4.6). Catalysed by nucleoside-diphosphate kinase: ndk.
(3) UTP => CTP. ATP + UTP + Ammonia <=> ADP + Orthophosphate + CTP (R00571, EC 6.3.4.2). Catalysed by CTP synthase: pyrG (DAETH_12230). Alternatively: ATP + UTP + L-Glutamine + H2O <=> ADP + Orthophosphate + CTP + L-Glutamate (R00573, EC 6.3.4.2). Catalysed by CTP synthase: pyrG.
(4) CTP <=> CDP. ATP + CDP <=> ADP + CTP (R00570, EC 2.7.4.6). Catalysed by nucleoside-diphosphate kinase: ndk.

[Adenine ribonucleotide degradation, AMP => Urate (module M00958, complete in this genome)]
(1) AMP => IMP. Reaction R00181.
(2) IMP => Inosine. IMP + H2O <=> Inosine + Orthophosphate (R01126, EC 3.1.3.5). Catalysed by 5'-nucleotidase: DAETH_14840; 5'/3'-nucleotidase: surE (DAETH_31750); 5'-nucleotidase / UDP-sugar diphosphatase: DAETH_35300.
(3) From the substrate of step 1: AMP => Adenosine. AMP + H2O <=> Adenosine + Orthophosphate (R00183, EC 3.1.3.5). Catalysed by 5'-nucleotidase: DAETH_14840; 5'/3'-nucleotidase: surE; 5'-nucleotidase / UDP-sugar diphosphatase: DAETH_35300.
(4) Adenosine => Inosine. Adenosine + H2O <=> Inosine + Ammonia (R01560, EC 3.5.4.4). Catalysed by purine-nucleoside/S-methyl-5'-thioadenosine phosphorylase / adenosine deaminase: DAETH_01860.
(5) Inosine <=> Hypoxanthine. Inosine + Orthophosphate <=> Hypoxanthine + alpha-D-Ribose 1-phosphate (R01863, EC 2.4.2.1). Catalysed by purine-nucleoside phosphorylase: DAETH_21280, DAETH_24980; purine-nucleoside/S-methyl-5'-thioadenosine phosphorylase / adenosine deaminase: DAETH_01860.
(6) Hypoxanthine => Xanthine. Hypoxanthine + NAD+ + H2O <=> Xanthine + NADH + H+ (R01768, EC 1.17.1.4). Catalysed by xanthine dehydrogenase small subunit: DAETH_43610; xanthine dehydrogenase large subunit: DAETH_43620.
(7) Xanthine => Urate. Xanthine + NAD+ + H2O <=> Urate + NADH + H+ (R02103, EC 1.17.1.4). Catalysed by xanthine dehydrogenase small subunit: DAETH_43610; xanthine dehydrogenase large subunit: DAETH_43620.

[Adenine ribonucleotide biosynthesis, IMP => ADP,ATP (module M00049, complete in this genome)]
(1) IMP => N6-(1,2-Dicarboxyethyl)-AMP. GTP + IMP + L-Aspartate <=> GDP + Orthophosphate + N6-(1,2-Dicarboxyethyl)-AMP (R01135, EC 6.3.4.4). Catalysed by adenylosuccinate synthase: purA (DAETH_06060).
(2) N6-(1,2-Dicarboxyethyl)-AMP => AMP. N6-(1,2-Dicarboxyethyl)-AMP <=> Fumarate + AMP (R01083, EC 4.3.2.2). Catalysed by adenylosuccinate lyase: purB (DAETH_14010).
(3) AMP <=> ADP. ATP + AMP <=> 2 ADP (R00127, EC 2.7.4.3). Catalysed by adenylate kinase: adk (DAETH_03970).
(4) ADP <=> ATP. ATP + NDP <=> ADP + Nucleoside triphosphate (R00331, EC 2.7.4.6). Catalysed by nucleoside-diphosphate kinase: ndk.

[Guanine ribonucleotide degradation, GMP => Urate (module M00959, complete in this genome)]
(1) GMP => Guanosine. GMP + H2O <=> Guanosine + Orthophosphate (R01227, EC 3.1.3.5). Catalysed by 5'-nucleotidase: DAETH_14840; 5'/3'-nucleotidase: surE; 5'-nucleotidase / UDP-sugar diphosphatase: DAETH_35300.
(2) Guanosine <=> Guanine. Guanosine + Orthophosphate <=> Guanine + alpha-D-Ribose 1-phosphate (R02147, EC 2.4.2.1). Catalysed by purine-nucleoside phosphorylase: DAETH_21280, DAETH_24980; purine-nucleoside/S-methyl-5'-thioadenosine phosphorylase / adenosine deaminase: DAETH_01860.
(3) Guanine => Xanthine. Guanine + H2O <=> Xanthine + Ammonia (R01676, EC 3.5.4.3). Catalysed by guanine deaminase: guaD (DAETH_43640).
(4) Xanthine => Urate. Reaction R02103 (DAETH_43610, DAETH_43620), as in step 7 of module M00958.

[Deoxyribonucleotide biosynthesis, ADP/GDP/CDP/UDP => dATP/dGTP/dCTP/dUTP (module M00053, partly present)]
(1) ADP => dADP. dADP + Thioredoxin disulfide + H2O <=> Thioredoxin + ADP (R02017, EC 1.17.4.1). Catalysed by ribonucleoside-diphosphate reductase alpha chain: DAETH_06650.
(2) dADP <=> dATP. ATP + dADP <=> ADP + dATP (R01137, EC 2.7.4.6). Catalysed by nucleoside-diphosphate kinase: ndk.
(3) New starting compound: GDP => dGDP. dGDP + Thioredoxin disulfide + H2O <=> GDP + Thioredoxin (R02019, EC 1.17.4.1). Catalysed by ribonucleoside-diphosphate reductase alpha chain: DAETH_06650.
(4) dGDP <=> dGTP. ATP + dGDP <=> ADP + dGTP (R01857, EC 2.7.4.6). Catalysed by nucleoside-diphosphate kinase: ndk.
(5) New starting compound: CDP => dCDP. dCDP + Thioredoxin disulfide + H2O <=> Thioredoxin + CDP (R02024, EC 1.17.4.1). Catalysed by ribonucleoside-diphosphate reductase alpha chain: DAETH_06650.
(6) dCDP <=> dCTP. ATP + dCDP <=> ADP + dCTP (R02326, EC 2.7.4.6). Catalysed by nucleoside-diphosphate kinase: ndk.
(7) New starting compound: UDP <=> dUDP. dUDP + Thioredoxin disulfide + H2O <=> Thioredoxin + UDP (R02018, EC 1.17.4.1). Catalysed by ribonucleoside-diphosphate reductase alpha chain: DAETH_06650.
(8) dUDP <=> dUTP. ATP + dUDP <=> ADP + dUTP (R02331, EC 2.7.4.6). Catalysed by nucleoside-diphosphate kinase: ndk.

[Pyrimidine deoxyribonucleotide biosynthesis, UDP => dTTP (module M00938, partly present)]
(1) UDP <=> dUDP. Reaction R02018 (DAETH_06650), as in step 7 of module M00053.
(2) dUDP <=> dUTP. Reaction R02331 (ndk), as in step 8 of module M00053.
(3) dUTP => dUMP. Reaction R02100.
(4) dUMP => dTMP. 5,10-Methylenetetrahydrofolate + dUMP + NADPH + H+ <=> Tetrahydrofolate + dTMP + NADP+ (R06613, EC 2.1.1.148). Catalysed by thymidylate synthase (FAD): DAETH_28030.
(5) dTMP => dTDP. ATP + dTMP <=> ADP + dTDP (R02094, EC 2.7.4.9). Catalysed by dTMP kinase: tmk (DAETH_24180).
(6) dTDP <=> dTTP. ATP + dTDP <=> ADP + dTTP (R02093, EC 2.7.4.6). Catalysed by nucleoside-diphosphate kinase: ndk.

[Further reactions]
- Adenine <=> AMP. AMP + Diphosphate <=> Adenine + 5-Phospho-alpha-D-ribose 1-diphosphate (R00190, EC 2.4.2.7). Catalysed by adenine phosphoribosyltransferase: DAETH_11600, DAETH_11610.
- Adenine => Hypoxanthine. Adenine + H2O <=> Hypoxanthine + Ammonia (R01244, EC 3.5.4.2). Catalysed by adenine deaminase: ade (DAETH_29660).
- Hypoxanthine => IMP. IMP + Diphosphate <=> Hypoxanthine + 5-Phospho-alpha-D-ribose 1-diphosphate (R01132, EC 2.4.2.8). Catalysed by hypoxanthine phosphoribosyltransferase: DAETH_06740.
- dGTP => Deoxyguanosine. dGTP + H2O <=> Deoxyguanosine + Triphosphate (R01856, EC 3.1.5.1). Catalysed by dGTPase: DAETH_25300.
- dGMP => Deoxyguanosine. dGMP + H2O <=> Deoxyguanosine + Orthophosphate (R01968, EC 3.1.3.5). Catalysed by 5'-nucleotidase: DAETH_14840; 5'/3'-nucleotidase: surE; 5'-nucleotidase / UDP-sugar diphosphatase: DAETH_35300.
- Deoxyguanosine <=> Guanine. Deoxyguanosine + Orthophosphate <=> Guanine + 2-Deoxy-D-ribose 1-phosphate (R01969, EC 2.4.2.1). Catalysed by purine-nucleoside phosphorylase: DAETH_21280, DAETH_24980.
- Guanine => GMP. GMP + Diphosphate <=> Guanine + 5-Phospho-alpha-D-ribose 1-diphosphate (R01229, EC 2.4.2.22, 2.4.2.8). Catalysed by hypoxanthine phosphoribosyltransferase: DAETH_06740; xanthine phosphoribosyltransferase: xpt (DAETH_10190).
- dGMP <=> dGDP. ATP + dGMP <=> ADP + dGDP (R02090, EC 2.7.4.8). Catalysed by guanylate kinase: gmk.
- Uracil => UMP. UMP + Diphosphate <=> Uracil + 5-Phospho-alpha-D-ribose 1-diphosphate (R00966, EC 2.4.2.9). Catalysed by uracil phosphoribosyltransferase: upp (DAETH_19360); pyrimidine operon attenuation protein / uracil phosphoribosyltransferase: pyrR (DAETH_23600).
- UMP => Uridine. UMP + H2O <=> Uridine + Orthophosphate (R00963, EC 3.1.3.5). Catalysed by 5'-nucleotidase: DAETH_14840; 5'/3'-nucleotidase: surE; 5'-nucleotidase / UDP-sugar diphosphatase: DAETH_35300.
- Uridine => UMP. ATP + Uridine <=> ADP + UMP (R00964, EC 2.7.1.48). Catalysed by uridine kinase: udk (DAETH_06030).
- Uridine => UMP. GTP + Uridine <=> GDP + UMP (R00968, EC 2.7.1.48). Catalysed by uridine kinase: udk.
- Uridine <=> Uracil. Uridine + Orthophosphate <=> Uracil + alpha-D-Ribose 1-phosphate (R01876, EC 2.4.2.2). Catalysed by pyrimidine-nucleoside phosphorylase: DAETH_05350.
- CMP => Cytidine. CMP + H2O <=> Cytidine + Orthophosphate (R00511, EC 3.1.3.5). Catalysed by 5'-nucleotidase: DAETH_14840; 5'/3'-nucleotidase: surE; 5'-nucleotidase / UDP-sugar diphosphatase: DAETH_35300.
- Cytidine => CMP. ATP + Cytidine <=> ADP + CMP (R00513, EC 2.7.1.48). Catalysed by uridine kinase: udk.
- CMP <=> CDP. ATP + CMP <=> ADP + CDP (R00512, EC 2.7.4.25). Catalysed by CMP/dCMP kinase: cmk (DAETH_26500).
- Cytidine => CMP. GTP + Cytidine <=> GDP + CMP (R00517, EC 2.7.1.48). Catalysed by uridine kinase: udk.
- Cytidine => Uridine. Cytidine + H2O <=> Uridine + Ammonia (R01878, EC 3.5.4.5). Catalysed by cytidine deaminase: DAETH_17410, DAETH_43300.
- Cytidine <=> Cytosine. Cytidine + Orthophosphate <=> Cytosine + alpha-D-Ribose 1-phosphate (R02296, EC 2.4.2.2). Catalysed by pyrimidine-nucleoside phosphorylase: DAETH_05350.
- dUMP => dUDP. ATP + dUMP <=> ADP + dUDP (R02098, EC 2.7.4.9). Catalysed by dTMP kinase: tmk.
- dUMP => Deoxyuridine. dUMP + H2O <=> Deoxyuridine + Orthophosphate (R02102, EC 3.1.3.5). Catalysed by 5'-nucleotidase: DAETH_14840; 5'/3'-nucleotidase: surE; 5'-nucleotidase / UDP-sugar diphosphatase: DAETH_35300.
- Deoxyuridine => dUMP. ATP + Deoxyuridine <=> ADP + dUMP (R02099, EC 2.7.1.21). Catalysed by thymidine kinase: tdk (DAETH_23190).
- dCMP => Deoxycytidine. dCMP + H2O <=> Deoxycytidine + Orthophosphate (R01664, EC 3.1.3.5). Catalysed by 5'-nucleotidase: DAETH_14840; 5'/3'-nucleotidase: surE; 5'-nucleotidase / UDP-sugar diphosphatase: DAETH_35300.
- dCMP <=> dCDP. ATP + dCMP <=> ADP + dCDP (R01665, EC 2.7.4.25). Catalysed by CMP/dCMP kinase: cmk.
- Deoxycytidine => Deoxyuridine. Deoxycytidine + H2O <=> Deoxyuridine + Ammonia (R02485, EC 3.5.4.5). Catalysed by cytidine deaminase: DAETH_17410, DAETH_43300.
- dCTP => dUTP. dCTP + H2O <=> dUTP + Ammonia (R02325, EC 3.5.4.13). Catalysed by dCTP deaminase: dcd (DAETH_03620).
- dTMP => Thymidine. dTMP + H2O <=> Thymidine + Orthophosphate (R01569, EC 3.1.3.5). Catalysed by 5'-nucleotidase: DAETH_14840; 5'/3'-nucleotidase: surE; 5'-nucleotidase / UDP-sugar diphosphatase: DAETH_35300.
- Thymidine => dTMP. ATP + Thymidine <=> ADP + dTMP (R01567, EC 2.7.1.21). Catalysed by thymidine kinase: tdk.
- Thymidine <=> Thymine. Thymidine + Orthophosphate <=> Thymine + 2-Deoxy-D-ribose 1-phosphate (R01570, EC 2.4.2.2). Catalysed by pyrimidine-nucleoside phosphorylase: DAETH_05350.
- Adenosine <=> Adenine. Adenosine + Orthophosphate <=> Adenine + alpha-D-Ribose 1-phosphate (R01561, EC 2.4.2.1). Catalysed by purine-nucleoside phosphorylase: DAETH_21280, DAETH_24980; purine-nucleoside/S-methyl-5'-thioadenosine phosphorylase / adenosine deaminase: DAETH_01860.
- Xanthine => Xanthosine 5'-phosphate. Xanthosine 5'-phosphate + Diphosphate <=> Xanthine + 5-Phospho-alpha-D-ribose 1-diphosphate (R02142, EC 2.4.2.22, 2.4.2.8). Catalysed by hypoxanthine phosphoribosyltransferase: DAETH_06740; xanthine phosphoribosyltransferase: xpt.
- Xanthosine 5'-phosphate => Xanthosine. Xanthosine 5'-phosphate + H2O <=> Xanthosine + Orthophosphate (R02719, EC 3.1.3.5). Catalysed by 5'-nucleotidase: DAETH_14840; 5'/3'-nucleotidase: surE; 5'-nucleotidase / UDP-sugar diphosphatase: DAETH_35300.
- Xanthosine <=> Xanthine. Xanthosine + Orthophosphate <=> Xanthine + alpha-D-Ribose 1-phosphate (R02297, EC 2.4.2.1). Catalysed by purine-nucleoside phosphorylase: DAETH_21280, DAETH_24980.
- XTP => Xanthosine 5'-phosphate. XTP + H2O <=> Xanthosine 5'-phosphate + Diphosphate (R02720, EC 3.6.1.66). Catalysed by XTP/dITP diphosphohydrolase: DAETH_03000.
- dIDP <=> dITP. ATP + dIDP <=> ADP + dITP (R03530, EC 2.7.4.6). Catalysed by nucleoside-diphosphate kinase: ndk.
- dITP => 2'-Deoxyinosine 5'-phosphate. dITP + H2O <=> 2'-Deoxyinosine 5'-phosphate + Diphosphate (R03531, EC 3.6.1.66). Catalysed by XTP/dITP diphosphohydrolase: DAETH_03000.
- 2'-Deoxyinosine 5'-phosphate => Deoxyinosine. 2'-Deoxyinosine 5'-phosphate + H2O <=> Deoxyinosine + Orthophosphate (R12958, EC 3.1.3.5). Catalysed by 5'-nucleotidase: DAETH_14840; 5'/3'-nucleotidase: surE; 5'-nucleotidase / UDP-sugar diphosphatase: DAETH_35300.
- Deoxyinosine <=> Hypoxanthine. Deoxyinosine + Orthophosphate <=> Hypoxanthine + 2-Deoxy-D-ribose 1-phosphate (R02748, EC 2.4.2.1). Catalysed by purine-nucleoside phosphorylase: DAETH_21280, DAETH_24980.
- XTP => XDP. XTP + H2O <=> XDP + Orthophosphate (R12589, EC 3.6.1.73). Catalysed by inosine/xanthosine triphosphatase: yjjX (DAETH_14560).
- ITP => IDP. ITP + H2O <=> IDP + Orthophosphate (R00719, EC 3.6.1.73). Catalysed by inosine/xanthosine triphosphatase: yjjX.
- IDP <=> ITP. ATP + IDP <=> ADP + ITP (R00722, EC 2.7.4.6). Catalysed by nucleoside-diphosphate kinase: ndk.
- dAMP <=> dADP. ATP + dAMP <=> ADP + dADP (R01547, EC 2.7.4.3). Catalysed by adenylate kinase: adk.
- dAMP => Deoxyadenosine. dAMP + H2O <=> Deoxyadenosine + Orthophosphate (R02088, EC 3.1.3.5). Catalysed by 5'-nucleotidase: DAETH_14840; 5'/3'-nucleotidase: surE; 5'-nucleotidase / UDP-sugar diphosphatase: DAETH_35300.
- Deoxyadenosine <=> Adenine. Deoxyadenosine + Orthophosphate <=> Adenine + 2-Deoxy-D-ribose 1-phosphate (R02557, EC 2.4.2.1). Catalysed by purine-nucleoside phosphorylase: DAETH_21280, DAETH_24980.

[Modules complete in this genome]
- Adenine ribonucleotide biosynthesis, IMP => ADP,ATP (M00049)
- Guanine ribonucleotide biosynthesis, IMP => GDP,GTP (M00050)
- Pyrimidine ribonucleotide biosynthesis, UMP => UDP/UTP,CDP/CTP (M00052)
- Guanine ribonucleotide degradation, GMP => Urate (M00959)
- Adenine ribonucleotide degradation, AMP => Urate (M00958)
